Stilbenoid, diarylheptanoid and gingerol biosynthesis in Streptococcus pyogenes serotype M12 (strain MGAS9429)
Subsystem of Path2Models BMID000000140407, a genome-scale metabolic model of Streptococcus pyogenes serotype M12 (strain MGAS9429). It holds 1 reaction and 1 gene.
The model assigns no subsystems; reactions are grouped by the KEGG pathway of their KEGG reaction, so a group may be only a fragment of its pathway. Arrows are two-way because the pipeline did not curate directions.

1. R04257, EC 1.14.-.-
   piceatannol <=> trans-resveratrol  (intracellular)
   Genes: MGAS9429_Spy1035